iECs_1301 (pascalaldo/bigg_models_data): Exchange and demand reactions
Organism: an organism or community that the file does not name
219 reactions.

Boundary reactions, cytosol, leaves the system: p-Cresol; Aminoacetaldehyde; (2R,4S)-2-methyl-2,3,3,4-tetrahydroxytetrahydrofuran; Oxamate.
Boundary reactions, extracellular space, leaves the system: (R)-Propane-1,2-diol; (S)-Propane-1,2-diol; 1,4-alpha-D-glucan; 2',3'-Cyclic AMP; 2',3'-Cyclic CMP; 2',3'-Cyclic GMP; 2',3'-Cyclic UMP; 2,3-diaminopropionate; meso-2,6-Diaminoheptanedioate; 3,4-Dihydroxyphenylacetaldehyde; 3'-AMP; 3'-cmp; 3'-GMP; 3-hydroxycinnamic acid; 3-Hydroxypropanoate; 3-(3-hydroxy-phenyl)propionate; 3'-UMP; 5-Dehydro-D-gluconate; 5-Methylthio-D-ribose; L-alanine-D-glutamate; L-alanine-D-glutamate-meso-2,6-diaminoheptanedioate; L-alanine-D-glutamate-meso-2,6-diaminoheptanedioate-D-alanine; L-alanine-L-glutamate; N-Acetyl-D-galactosamine 1-phosphate; N-Acetyl-D-glucosamine 1-phosphate; N-Acetylmuramate; 4-Amino-4-deoxy-L-arabinose modified core oligosaccharide lipid A; O-Acetyl-L-serine; silver; Agmatine; beta-Alanine; D-Alanine; L-Alanine; D-Allose; N-Acetyl-D-glucosamine(anhydrous)N-Acetylmuramic acid; L-Arabinose; aerobactin minus Fe3; Aerobactin; L-Arginine; L-Ascorbate; L-Asparagine; L-Aspartate; Chloramphenicol; core oligosaccharide lipid A; core oligosaccharide lipid A diphosphate; coprogen; coprogen unloaded (no Fe(III)); D-Carnitine; Cu+; Hydrogen cyanide; D-Cysteine; L-Cysteine; Deoxyadenosine; dAMP; Decanoate (n-C10:0); dCMP; dGMP; Dihydroxyacetone; dIMP; doxorubicin; dUMP; (enterobacterial common antigen)x4 core oligosaccharide lipid A; phosphoethanolamine KDO(2)-lipid (A); Enterochelin; D-Fructose 6-phosphate; Fe(III)dicitrate; ferric 2,3-dihydroxybenzoylserine; Fe(III)hydroxamate; Fe(III)hydoxamate, unloaded; Ferrichrome minus Fe(III); Fe-enterobactin; ferroxamine; ferroxamine minus Fe(3); fructoselysine; L-Fucose; fusidic acid; D-Glucose 1-phosphate; sn-Glycero-3-phosphocholine; sn-Glycero-3-phosphoethanolamine; Glycerophosphoglycerol; sn-Glycero-3-phospho-1-inositol; Glycerophosphoserine; beta D-Galactose; alpha-D-Galactose 1-phosphate; D-Galactarate; D-Galactonate; L-Galactonate; D-Glucosamine 6-phosphate; GDP; D-Glucuronate 1-phosphate; L-Glutamine; L-Glutamate; D-Glyceraldehyde; (R)-Glycerate; Glycerol 2-phosphate; GMP; hepta-acylated core oligosaccharide lipid A (E. coli); hepta-acylated KDO(2)-lipid (A); Hexadecenoate (n-C16:1); L-Histidine; L-Homoserine; Hexanoate (n-C6:0); L-Idonate; L-Isoleucine; IMP; KDO(2)-lipid IV(A); D-Lactate; L-Lactate; L-Leucine; KDO(2)-lipid (A); cold adapted KDO(2)-lipid (A); Lipoate; L-Lysine; L-Lyxose; D-Malate; L-Malate; Maltopentaose; Maltotetraose; 2(alpha-D-Mannosyl)-D-glycerate; D-Methionine; L-Methionine; L-methionine-R-sulfoxide; L-Methionine Sulfoxide; minocycline; myo-Inositol hexakisphosphate; S-Methyl-L-methionine; novobiocin; (O16 antigen)x4 core oligosaccharide lipid A; Superoxide anion; octanoate (n-C8:0); Phenylacetaldehyde; L-Phenylalanine; (R)-Pantothenate; L-Proline; L-Prolinylglycine; psicoselysine; O-Phospho-L-serine; Quinate; alpha-D-Ribose 5-phosphate; rifampin; D-Ribose; D-Sorbitol; D-Serine; L-Serine; sulfur dioxide; D-tartrate; L-tartrate; Thiocyanate; L-Threonine; L-Threonine O-3-phosphate.
Boundary reactions, extracellular space, leaves the system: L-Tryptophan; tetradecenoate (n-C14:1); tetracycline; L-Tyrosine; Phosphotyrosine; UDP-N-acetyl-D-glucosamine; UDP-N-acetyl-D-galactosamine; UDPglucose; UDPgalactose; UDP-D-glucuronate; UMP; L-Valine; Xanthosine 5'-phosphate; D-Xylose; L-Xylulose; tricarballylate; Ferrioxamine-B; Trithionate; 4-Hydroxy-L-threonine; Ferrioxamine-E-fe; Ferrioxamine-E; Phosphoenolpyruvate; 2-3-dihydroxybenzoylserine trimer; Salmochelin-S4; D-Tagatose; Salmochelin-S2-Fe-III; L-Cystine; 2-3-dihydroxybenzoylserine trimer-Fe-III; Ferrioxamine-B-fe; Salmochelin-S4-Fe-III; D-Glycerate-2-phosphate; Formamide; Membrane LPS mixture; Salmochelin-SX; 2-Aminoethylphosphonate; Isocitrate; O-antigen-x20-core-oligosaccharide-lipid-A; residual-atoms-of-reaction-DMBZIDSYN; Ferrioxamine-G-fe; Salmochelin-S2; N-Ribosylnicotinamide; Aminoimidazole-riboside; 1-deoxy-D-xylulose; 3-Phospho-D-glycerate; Undecaprenyl diphosphate galactose-rhamnose-mannose-abequose; Undecaprenyl diphosphate galactose-rhamnose-mannose-abequose-acetyl; L-gulonate; Ferrioxamine-G; Ribitol; D-Arabitol; Iron; KO-KDO-LIPID A; 3 Hydroxyphenylacetic acid; 4 Hydroxyphenylacetic acid; 3 Nitrotyramine; 6 Aminopenicillanic acid; Penicillin G; O6 antigen x4 core oligosaccharide lipid A; D-Arabinose; 4-Hydroxyphenylacetate.
Boundary reactions, extracellular space, both ways: D-Glucose; selenite; tungstate.
Boundary reactions, extracellular space, closed by default: Chitobiose.
Boundary reactions, periplasm, leaves the system: 2 3 2'3' Tetrakis beta hydroxymyristoyl D glucosaminyl 1 6 beta D glucosamine 1 4' bisphosphate.